# Quorum sensing - Rhodococcus erythropolis BG43
KEGG pathway reb02024
Organism: Rhodococcus erythropolis BG43 (Prokaryotes > Bacteria > Actinomycetota > Rhodococcus)
Projected from a reference pathway through KEGG orthologs, so not all of it need apply to this organism.
Only part of this genome's gene assignments is listed here.
Class: Cellular Processes > Cellular community - prokaryotes

[Genes]
  XU06_27465: phospholipase C [K01114; EC 3.1.4.3]
  XU06_16420: glutamate decarboxylase [K01580; EC 4.1.1.15]
  XU06_16615: phospho-2-dehydro-3-deoxyheptonate aldolase [K01626; EC 2.5.1.54]
  XU06_22305: phospho-2-dehydro-3-deoxyheptonate aldolase [K01626; EC 2.5.1.54]
  XU06_15690: anthranilate synthase component I [K01657; EC 4.1.3.27]
  XU06_00445: acyl-CoA synthetase [K01897; EC 6.2.1.3]
  XU06_00635: acyl-CoA synthetase [K01897; EC 6.2.1.3]
  XU06_01705: hypothetical protein [K01897; EC 6.2.1.3]
  XU06_02030: acyl-CoA synthetase [K01897; EC 6.2.1.3]
  XU06_16655: long-chain fatty acid--CoA ligase [K01897; EC 6.2.1.3]
  XU06_18880: long-chain fatty acid--CoA ligase [K01897; EC 6.2.1.3]
  XU06_19280: long-chain fatty acid--CoA ligase [K01897; EC 6.2.1.3]
  XU06_23695: fatty-acid--CoA ligase [K01897; EC 6.2.1.3]
  XU06_23760: fatty-acid--CoA ligase [K01897; EC 6.2.1.3]
  XU06_25000: long-chain fatty acid--CoA ligase [K01897; EC 6.2.1.3]
  XU06_26455: AMP-dependent synthetase [K01897; EC 6.2.1.3]
  XU06_26480: acyl-CoA synthetase [K01897; EC 6.2.1.3]
  XU06_26885: AMP-dependent synthetase [K01897; EC 6.2.1.3]
  XU06_31855: hypothetical protein [K01897; EC 6.2.1.3]
  XU06_00315: peptide ABC transporter ATPase [K02031]
  XU06_02990: ABC transporter substrate-binding protein [K02035]
  XU06_22385: ABC transporter substrate-binding protein [K02035]
  XU06_10610: preprotein translocase subunit SecA [K03070; EC 7.4.2.8]
  XU06_11670: signal recognition particle [K03106; EC 3.6.5.4]
  XU06_14035: 5-amino-6-(5-phosphoribosylamino)uracil reductase [K11752; EC 3.5.4.26, 1.1.1.193]
  XU06_28915: hypothetical protein [K20276]
